Limonene and pinene degradation in Clostridioides difficile 630
Subsystem of Clostridium difficile 630 (csbl/Jenior_CdifficileGENRE_2021), a genome-scale metabolic model of Clostridioides difficile 630. It holds 3 reactions and 2 genes.
The model file names no subsystems; reactions are grouped by the subsystem or pathway that their identifiers have in BiGG, VMH, KEGG or MetaCyc, so a group may be only a fragment of its pathway.

1. trans-2-Methyl-5-isopropylhexa-2,5-dienal dehydrogenase (rxn04271_c), EC 1.2.1.-
   H2O + NAD + trans-2-Methyl-5-isopropylhexa-2,5-dienal <-> NADH + 2 H+ + trans-2-Methyl-5-isopropylhexa-2,5-dienoic acid  (cytosol)
   Genes: 272563.8.peg.3377

2. cis-2-Methyl-5-isopropylhexa-2,5-dienal dehydrogenase (rxn04270_c), EC 1.2.1.-
   H2O + NAD + cis-2-Methyl-5-isopropylhexa-2,5-dienal <-> NADH + 2 H+ + cis-2-Methyl-5-isopropylhexa-2,5-dienoic acid  (cytosol)
   Genes: 272563.8.peg.3377

3. rxn04238 (rxn04238_c), EC 3.7.1.-
   H2O + 4-Isopropenyl-2-oxy-cyclohexanecarboxyl-CoA <-> H+ + 3-Isopropenylpimelyl-CoA  (cytosol)
   Genes: 272563.8.peg.3588

Genes: 272563.8.peg.3377, 272563.8.peg.3588